modelKMX_hLF (edkerk/pcSecYeastSpecies): Reactions with no subsystem (part 76 of 113)
Organism: an organism or community that the file does not name
17128 reactions and 738 genes.

- 977 ATP + 1954 H2O + 977 GTP + 26 Val-tRNA(Val) + 31 Ile-tRNA(Ile) + 52 Leu-tRNA(Leu) + 6 Trp-tRNA(Trp) + 5 Met-tRNA(Met) + 2 Cys-tRNA(Cys) + 7 His-tRNA(His) + 16 Tyr-tRNA(Tyr) + 30 Ala-tRNA(Ala) + 28 Asn-tRNA(Asn) + 23 Gln-tRNA(Gln) + 30 Gly-tRNA(Gly) + 37 Lys-tRNA(Lys) + 29 Phe-tRNA(Phe) + 25 Pro-tRNA(Pro) + 38 Ser-tRNA(Ser) + 26 Thr-tRNA(Thr) + 25 Asp-tRNA(Asp) + 15 s_0428 + 37 s_0748 => 1954 H+ + 977 ADP + 1954 phosphate + 977 GDP + 26 tRNA(Val), cytoplasmic + 31 tRNA(Ile), cytoplasmic + 52 tRNA(Leu), cytoplasmic + 6 tRNA(Trp), cytoplasmic + 5 tRNA(Met), cytoplasmic + 2 tRNA(Cys), cytoplasmic + 7 tRNA(His), cytoplasmic + 16 tRNA(Tyr), cytoplasmic + 30 tRNA(Ala), cytoplasmic + 28 tRNA(Asn), cytoplasmic + 23 tRNA(Gln), cytoplasmic + 30 tRNA(Gly), cytoplasmic + 37 tRNA(Lys), cytoplasmic + 29 tRNA(Phe), cytoplasmic + 25 tRNA(Pro), cytoplasmic + 38 tRNA(Ser), cytoplasmic + 26 tRNA(Thr), cytoplasmic + 25 tRNA(Asp), cytoplasmic + KLMA 20370 peptide + 15 s_1583 + 37 s_1591 in the cytoplasm. r_KLMA_20370_peptide_translation, no gene assigned.
- 543 ATP + 1086 H2O + 543 GTP + 18 Val-tRNA(Val) + 17 Ile-tRNA(Ile) + 22 Leu-tRNA(Leu) + 3 Trp-tRNA(Trp) + 5 Met-tRNA(Met) + 5 Cys-tRNA(Cys) + 8 His-tRNA(His) + 7 Tyr-tRNA(Tyr) + 19 Ala-tRNA(Ala) + 10 Asn-tRNA(Asn) + 10 Gln-tRNA(Gln) + 18 Gly-tRNA(Gly) + 19 Lys-tRNA(Lys) + 17 Phe-tRNA(Phe) + 13 Pro-tRNA(Pro) + 13 Ser-tRNA(Ser) + 20 Thr-tRNA(Thr) + 22 Asp-tRNA(Asp) + 10 s_0428 + 15 s_0748 => 1086 H+ + 543 ADP + 1086 phosphate + 543 GDP + 18 tRNA(Val), cytoplasmic + 17 tRNA(Ile), cytoplasmic + 22 tRNA(Leu), cytoplasmic + 3 tRNA(Trp), cytoplasmic + 5 tRNA(Met), cytoplasmic + 5 tRNA(Cys), cytoplasmic + 8 tRNA(His), cytoplasmic + 7 tRNA(Tyr), cytoplasmic + 19 tRNA(Ala), cytoplasmic + 10 tRNA(Asn), cytoplasmic + 10 tRNA(Gln), cytoplasmic + 18 tRNA(Gly), cytoplasmic + 19 tRNA(Lys), cytoplasmic + 17 tRNA(Phe), cytoplasmic + 13 tRNA(Pro), cytoplasmic + 13 tRNA(Ser), cytoplasmic + 20 tRNA(Thr), cytoplasmic + 22 tRNA(Asp), cytoplasmic + KLMA 20377 peptide + 10 s_1583 + 15 s_1591 in the cytoplasm. r_KLMA_20377_peptide_translation, no gene assigned.
- 1063 ATP + 2126 H2O + 1063 GTP + 42 Val-tRNA(Val) + 42 Ile-tRNA(Ile) + 60 Leu-tRNA(Leu) + 9 Trp-tRNA(Trp) + 15 Met-tRNA(Met) + 12 Cys-tRNA(Cys) + 5 His-tRNA(His) + 22 Tyr-tRNA(Tyr) + 28 Ala-tRNA(Ala) + 21 Asn-tRNA(Asn) + 20 Gln-tRNA(Gln) + 45 Gly-tRNA(Gly) + 14 Lys-tRNA(Lys) + 30 Phe-tRNA(Phe) + 22 Pro-tRNA(Pro) + 57 Ser-tRNA(Ser) + 24 Thr-tRNA(Thr) + 19 Asp-tRNA(Asp) + 25 s_0428 + 19 s_0748 => 2126 H+ + 1063 ADP + 2126 phosphate + 1063 GDP + 42 tRNA(Val), cytoplasmic + 42 tRNA(Ile), cytoplasmic + 60 tRNA(Leu), cytoplasmic + 9 tRNA(Trp), cytoplasmic + 15 tRNA(Met), cytoplasmic + 12 tRNA(Cys), cytoplasmic + 5 tRNA(His), cytoplasmic + 22 tRNA(Tyr), cytoplasmic + 28 tRNA(Ala), cytoplasmic + 21 tRNA(Asn), cytoplasmic + 20 tRNA(Gln), cytoplasmic + 45 tRNA(Gly), cytoplasmic + 14 tRNA(Lys), cytoplasmic + 30 tRNA(Phe), cytoplasmic + 22 tRNA(Pro), cytoplasmic + 57 tRNA(Ser), cytoplasmic + 24 tRNA(Thr), cytoplasmic + 19 tRNA(Asp), cytoplasmic + KLMA 20402 peptide + 25 s_1583 + 19 s_1591 in the cytoplasm. r_KLMA_20402_peptide_translation, no gene assigned.
- 897 ATP + 1794 H2O + 897 GTP + 35 Val-tRNA(Val) + 44 Ile-tRNA(Ile) + 64 Leu-tRNA(Leu) + 6 Trp-tRNA(Trp) + 12 Met-tRNA(Met) + 7 Cys-tRNA(Cys) + 8 His-tRNA(His) + 19 Tyr-tRNA(Tyr) + 25 Ala-tRNA(Ala) + 15 Asn-tRNA(Asn) + 11 Gln-tRNA(Gln) + 27 Gly-tRNA(Gly) + 22 Lys-tRNA(Lys) + 38 Phe-tRNA(Phe) + 22 Pro-tRNA(Pro) + 30 Ser-tRNA(Ser) + 19 Thr-tRNA(Thr) + 18 Asp-tRNA(Asp) + 12 s_0428 + 14 s_0748 => 1794 H+ + 897 ADP + 1794 phosphate + 897 GDP + 35 tRNA(Val), cytoplasmic + 44 tRNA(Ile), cytoplasmic + 64 tRNA(Leu), cytoplasmic + 6 tRNA(Trp), cytoplasmic + 12 tRNA(Met), cytoplasmic + 7 tRNA(Cys), cytoplasmic + 8 tRNA(His), cytoplasmic + 19 tRNA(Tyr), cytoplasmic + 25 tRNA(Ala), cytoplasmic + 15 tRNA(Asn), cytoplasmic + 11 tRNA(Gln), cytoplasmic + 27 tRNA(Gly), cytoplasmic + 22 tRNA(Lys), cytoplasmic + 38 tRNA(Phe), cytoplasmic + 22 tRNA(Pro), cytoplasmic + 30 tRNA(Ser), cytoplasmic + 19 tRNA(Thr), cytoplasmic + 18 tRNA(Asp), cytoplasmic + KLMA 20405 peptide + 12 s_1583 + 14 s_1591 in the cytoplasm. r_KLMA_20405_peptide_translation, no gene assigned.
- 325 ATP + 650 H2O + 325 GTP + 15 Val-tRNA(Val) + 5 Ile-tRNA(Ile) + 15 Leu-tRNA(Leu) + Trp-tRNA(Trp) + 2 Met-tRNA(Met) + 4 Cys-tRNA(Cys) + His-tRNA(His) + 7 Tyr-tRNA(Tyr) + 5 Ala-tRNA(Ala) + 9 Asn-tRNA(Asn) + 6 Gln-tRNA(Gln) + 13 Gly-tRNA(Gly) + 21 Lys-tRNA(Lys) + 13 Phe-tRNA(Phe) + 9 Pro-tRNA(Pro) + 12 Ser-tRNA(Ser) + 3 Thr-tRNA(Thr) + 6 Asp-tRNA(Asp) + s_0428 + 14 s_0748 => 650 H+ + 325 ADP + 650 phosphate + 325 GDP + 15 tRNA(Val), cytoplasmic + 5 tRNA(Ile), cytoplasmic + 15 tRNA(Leu), cytoplasmic + tRNA(Trp), cytoplasmic + 2 tRNA(Met), cytoplasmic + 4 tRNA(Cys), cytoplasmic + tRNA(His), cytoplasmic + 7 tRNA(Tyr), cytoplasmic + 5 tRNA(Ala), cytoplasmic + 9 tRNA(Asn), cytoplasmic + 6 tRNA(Gln), cytoplasmic + 13 tRNA(Gly), cytoplasmic + 21 tRNA(Lys), cytoplasmic + 13 tRNA(Phe), cytoplasmic + 9 tRNA(Pro), cytoplasmic + 12 tRNA(Ser), cytoplasmic + 3 tRNA(Thr), cytoplasmic + 6 tRNA(Asp), cytoplasmic + KLMA 20407 peptide + s_1583 + 14 s_1591 in the cytoplasm. r_KLMA_20407_peptide_translation, no gene assigned.
- 2189 ATP + 4378 H2O + 2189 GTP + 51 Val-tRNA(Val) + 59 Ile-tRNA(Ile) + 110 Leu-tRNA(Leu) + 13 Trp-tRNA(Trp) + 17 Met-tRNA(Met) + 9 Cys-tRNA(Cys) + 19 His-tRNA(His) + 33 Tyr-tRNA(Tyr) + 60 Ala-tRNA(Ala) + 68 Asn-tRNA(Asn) + 42 Gln-tRNA(Gln) + 46 Gly-tRNA(Gly) + 115 Lys-tRNA(Lys) + 46 Phe-tRNA(Phe) + 40 Pro-tRNA(Pro) + 59 Ser-tRNA(Ser) + 50 Thr-tRNA(Thr) + 73 Asp-tRNA(Asp) + 62 s_0428 + 122 s_0748 => 4378 H+ + 2189 ADP + 4378 phosphate + 2189 GDP + 51 tRNA(Val), cytoplasmic + 59 tRNA(Ile), cytoplasmic + 110 tRNA(Leu), cytoplasmic + 13 tRNA(Trp), cytoplasmic + 17 tRNA(Met), cytoplasmic + 9 tRNA(Cys), cytoplasmic + 19 tRNA(His), cytoplasmic + 33 tRNA(Tyr), cytoplasmic + 60 tRNA(Ala), cytoplasmic + 68 tRNA(Asn), cytoplasmic + 42 tRNA(Gln), cytoplasmic + 46 tRNA(Gly), cytoplasmic + 115 tRNA(Lys), cytoplasmic + 46 tRNA(Phe), cytoplasmic + 40 tRNA(Pro), cytoplasmic + 59 tRNA(Ser), cytoplasmic + 50 tRNA(Thr), cytoplasmic + 73 tRNA(Asp), cytoplasmic + KLMA 20408 peptide + 62 s_1583 + 122 s_1591 in the cytoplasm. r_KLMA_20408_peptide_translation, no gene assigned.
- 1107 ATP + 2214 H2O + 1107 GTP + 44 Val-tRNA(Val) + 30 Ile-tRNA(Ile) + 48 Leu-tRNA(Leu) + 5 Trp-tRNA(Trp) + 7 Met-tRNA(Met) + 9 Cys-tRNA(Cys) + 9 His-tRNA(His) + 22 Tyr-tRNA(Tyr) + 42 Ala-tRNA(Ala) + 23 Asn-tRNA(Asn) + 16 Gln-tRNA(Gln) + 52 Gly-tRNA(Gly) + 42 Lys-tRNA(Lys) + 24 Phe-tRNA(Phe) + 22 Pro-tRNA(Pro) + 32 Ser-tRNA(Ser) + 31 Thr-tRNA(Thr) + 38 Asp-tRNA(Asp) + 20 s_0428 + 37 s_0748 => 2214 H+ + 1107 ADP + 2214 phosphate + 1107 GDP + 44 tRNA(Val), cytoplasmic + 30 tRNA(Ile), cytoplasmic + 48 tRNA(Leu), cytoplasmic + 5 tRNA(Trp), cytoplasmic + 7 tRNA(Met), cytoplasmic + 9 tRNA(Cys), cytoplasmic + 9 tRNA(His), cytoplasmic + 22 tRNA(Tyr), cytoplasmic + 42 tRNA(Ala), cytoplasmic + 23 tRNA(Asn), cytoplasmic + 16 tRNA(Gln), cytoplasmic + 52 tRNA(Gly), cytoplasmic + 42 tRNA(Lys), cytoplasmic + 24 tRNA(Phe), cytoplasmic + 22 tRNA(Pro), cytoplasmic + 32 tRNA(Ser), cytoplasmic + 31 tRNA(Thr), cytoplasmic + 38 tRNA(Asp), cytoplasmic + KLMA 20413 peptide + 20 s_1583 + 37 s_1591 in the cytoplasm. r_KLMA_20413_peptide_translation, no gene assigned.
- 731 ATP + 1462 H2O + 731 GTP + 27 Val-tRNA(Val) + 23 Ile-tRNA(Ile) + 33 Leu-tRNA(Leu) + Trp-tRNA(Trp) + 9 Met-tRNA(Met) + 7 Cys-tRNA(Cys) + 9 His-tRNA(His) + 6 Tyr-tRNA(Tyr) + 32 Ala-tRNA(Ala) + 15 Asn-tRNA(Asn) + 16 Gln-tRNA(Gln) + 31 Gly-tRNA(Gly) + 26 Lys-tRNA(Lys) + 11 Phe-tRNA(Phe) + 18 Pro-tRNA(Pro) + 21 Ser-tRNA(Ser) + 21 Thr-tRNA(Thr) + 23 Asp-tRNA(Asp) + 15 s_0428 + 21 s_0748 => 1462 H+ + 731 ADP + 1462 phosphate + 731 GDP + 27 tRNA(Val), cytoplasmic + 23 tRNA(Ile), cytoplasmic + 33 tRNA(Leu), cytoplasmic + tRNA(Trp), cytoplasmic + 9 tRNA(Met), cytoplasmic + 7 tRNA(Cys), cytoplasmic + 9 tRNA(His), cytoplasmic + 6 tRNA(Tyr), cytoplasmic + 32 tRNA(Ala), cytoplasmic + 15 tRNA(Asn), cytoplasmic + 16 tRNA(Gln), cytoplasmic + 31 tRNA(Gly), cytoplasmic + 26 tRNA(Lys), cytoplasmic + 11 tRNA(Phe), cytoplasmic + 18 tRNA(Pro), cytoplasmic + 21 tRNA(Ser), cytoplasmic + 21 tRNA(Thr), cytoplasmic + 23 tRNA(Asp), cytoplasmic + KLMA 20414 peptide + 15 s_1583 + 21 s_1591 in the cytoplasm. r_KLMA_20414_peptide_translation, no gene assigned.
- 967 ATP + 1934 H2O + 967 GTP + 34 Val-tRNA(Val) + 38 Ile-tRNA(Ile) + 64 Leu-tRNA(Leu) + 8 Trp-tRNA(Trp) + 12 Met-tRNA(Met) + 9 Cys-tRNA(Cys) + 12 His-tRNA(His) + 19 Tyr-tRNA(Tyr) + 33 Ala-tRNA(Ala) + 17 Asn-tRNA(Asn) + 14 Gln-tRNA(Gln) + 30 Gly-tRNA(Gly) + 15 Lys-tRNA(Lys) + 34 Phe-tRNA(Phe) + 19 Pro-tRNA(Pro) + 58 Ser-tRNA(Ser) + 31 Thr-tRNA(Thr) + 11 Asp-tRNA(Asp) + 12 s_0428 + 13 s_0748 => 1934 H+ + 967 ADP + 1934 phosphate + 967 GDP + 34 tRNA(Val), cytoplasmic + 38 tRNA(Ile), cytoplasmic + 64 tRNA(Leu), cytoplasmic + 8 tRNA(Trp), cytoplasmic + 12 tRNA(Met), cytoplasmic + 9 tRNA(Cys), cytoplasmic + 12 tRNA(His), cytoplasmic + 19 tRNA(Tyr), cytoplasmic + 33 tRNA(Ala), cytoplasmic + 17 tRNA(Asn), cytoplasmic + 14 tRNA(Gln), cytoplasmic + 30 tRNA(Gly), cytoplasmic + 15 tRNA(Lys), cytoplasmic + 34 tRNA(Phe), cytoplasmic + 19 tRNA(Pro), cytoplasmic + 58 tRNA(Ser), cytoplasmic + 31 tRNA(Thr), cytoplasmic + 11 tRNA(Asp), cytoplasmic + KLMA 20423 peptide + 12 s_1583 + 13 s_1591 in the cytoplasm. r_KLMA_20423_peptide_translation, no gene assigned.
- 963 ATP + 1926 H2O + 963 GTP + 36 Val-tRNA(Val) + 33 Ile-tRNA(Ile) + 64 Leu-tRNA(Leu) + 5 Trp-tRNA(Trp) + 13 Met-tRNA(Met) + Cys-tRNA(Cys) + His-tRNA(His) + 20 Tyr-tRNA(Tyr) + 35 Ala-tRNA(Ala) + 14 Asn-tRNA(Asn) + 23 Gln-tRNA(Gln) + 41 Gly-tRNA(Gly) + 24 Lys-tRNA(Lys) + 31 Phe-tRNA(Phe) + 21 Pro-tRNA(Pro) + 34 Ser-tRNA(Ser) + 36 Thr-tRNA(Thr) + 12 Asp-tRNA(Asp) + 16 s_0428 + 21 s_0748 => 1926 H+ + 963 ADP + 1926 phosphate + 963 GDP + 36 tRNA(Val), cytoplasmic + 33 tRNA(Ile), cytoplasmic + 64 tRNA(Leu), cytoplasmic + 5 tRNA(Trp), cytoplasmic + 13 tRNA(Met), cytoplasmic + tRNA(Cys), cytoplasmic + tRNA(His), cytoplasmic + 20 tRNA(Tyr), cytoplasmic + 35 tRNA(Ala), cytoplasmic + 14 tRNA(Asn), cytoplasmic + 23 tRNA(Gln), cytoplasmic + 41 tRNA(Gly), cytoplasmic + 24 tRNA(Lys), cytoplasmic + 31 tRNA(Phe), cytoplasmic + 21 tRNA(Pro), cytoplasmic + 34 tRNA(Ser), cytoplasmic + 36 tRNA(Thr), cytoplasmic + 12 tRNA(Asp), cytoplasmic + KLMA 20424 peptide + 16 s_1583 + 21 s_1591 in the cytoplasm. r_KLMA_20424_peptide_translation, no gene assigned.
- 905 ATP + 1810 H2O + 905 GTP + 16 Val-tRNA(Val) + 31 Ile-tRNA(Ile) + 51 Leu-tRNA(Leu) + 5 Trp-tRNA(Trp) + 7 Met-tRNA(Met) + 5 Cys-tRNA(Cys) + 9 His-tRNA(His) + 23 Tyr-tRNA(Tyr) + 21 Ala-tRNA(Ala) + 23 Asn-tRNA(Asn) + 14 Gln-tRNA(Gln) + 33 Gly-tRNA(Gly) + 29 Lys-tRNA(Lys) + 17 Phe-tRNA(Phe) + 21 Pro-tRNA(Pro) + 35 Ser-tRNA(Ser) + 34 Thr-tRNA(Thr) + 25 Asp-tRNA(Asp) + 22 s_0428 + 31 s_0748 => 1810 H+ + 905 ADP + 1810 phosphate + 905 GDP + 16 tRNA(Val), cytoplasmic + 31 tRNA(Ile), cytoplasmic + 51 tRNA(Leu), cytoplasmic + 5 tRNA(Trp), cytoplasmic + 7 tRNA(Met), cytoplasmic + 5 tRNA(Cys), cytoplasmic + 9 tRNA(His), cytoplasmic + 23 tRNA(Tyr), cytoplasmic + 21 tRNA(Ala), cytoplasmic + 23 tRNA(Asn), cytoplasmic + 14 tRNA(Gln), cytoplasmic + 33 tRNA(Gly), cytoplasmic + 29 tRNA(Lys), cytoplasmic + 17 tRNA(Phe), cytoplasmic + 21 tRNA(Pro), cytoplasmic + 35 tRNA(Ser), cytoplasmic + 34 tRNA(Thr), cytoplasmic + 25 tRNA(Asp), cytoplasmic + KLMA 20431 peptide + 22 s_1583 + 31 s_1591 in the cytoplasm. r_KLMA_20431_peptide_translation, no gene assigned.
- 745 ATP + 1490 H2O + 745 GTP + 30 Val-tRNA(Val) + 23 Ile-tRNA(Ile) + 36 Leu-tRNA(Leu) + 5 Trp-tRNA(Trp) + 13 Met-tRNA(Met) + 5 Cys-tRNA(Cys) + 2 His-tRNA(His) + 11 Tyr-tRNA(Tyr) + 31 Ala-tRNA(Ala) + 13 Asn-tRNA(Asn) + 24 Gln-tRNA(Gln) + 22 Gly-tRNA(Gly) + 27 Lys-tRNA(Lys) + 14 Phe-tRNA(Phe) + 20 Pro-tRNA(Pro) + 28 Ser-tRNA(Ser) + 20 Thr-tRNA(Thr) + 12 Asp-tRNA(Asp) + 18 s_0428 + 18 s_0748 => 1490 H+ + 745 ADP + 1490 phosphate + 745 GDP + 30 tRNA(Val), cytoplasmic + 23 tRNA(Ile), cytoplasmic + 36 tRNA(Leu), cytoplasmic + 5 tRNA(Trp), cytoplasmic + 13 tRNA(Met), cytoplasmic + 5 tRNA(Cys), cytoplasmic + 2 tRNA(His), cytoplasmic + 11 tRNA(Tyr), cytoplasmic + 31 tRNA(Ala), cytoplasmic + 13 tRNA(Asn), cytoplasmic + 24 tRNA(Gln), cytoplasmic + 22 tRNA(Gly), cytoplasmic + 27 tRNA(Lys), cytoplasmic + 14 tRNA(Phe), cytoplasmic + 20 tRNA(Pro), cytoplasmic + 28 tRNA(Ser), cytoplasmic + 20 tRNA(Thr), cytoplasmic + 12 tRNA(Asp), cytoplasmic + KLMA 20433 peptide + 18 s_1583 + 18 s_1591 in the cytoplasm. r_KLMA_20433_peptide_translation, no gene assigned.
- 1025 ATP + 2050 H2O + 1025 GTP + 27 Val-tRNA(Val) + 49 Ile-tRNA(Ile) + 48 Leu-tRNA(Leu) + 5 Trp-tRNA(Trp) + 10 Met-tRNA(Met) + 5 Cys-tRNA(Cys) + 12 His-tRNA(His) + 26 Tyr-tRNA(Tyr) + 19 Ala-tRNA(Ala) + 29 Asn-tRNA(Asn) + 18 Gln-tRNA(Gln) + 10 Gly-tRNA(Gly) + 35 Lys-tRNA(Lys) + 29 Phe-tRNA(Phe) + 23 Pro-tRNA(Pro) + 37 Ser-tRNA(Ser) + 24 Thr-tRNA(Thr) + 41 Asp-tRNA(Asp) + 18 s_0428 + 47 s_0748 => 2050 H+ + 1025 ADP + 2050 phosphate + 1025 GDP + 27 tRNA(Val), cytoplasmic + 49 tRNA(Ile), cytoplasmic + 48 tRNA(Leu), cytoplasmic + 5 tRNA(Trp), cytoplasmic + 10 tRNA(Met), cytoplasmic + 5 tRNA(Cys), cytoplasmic + 12 tRNA(His), cytoplasmic + 26 tRNA(Tyr), cytoplasmic + 19 tRNA(Ala), cytoplasmic + 29 tRNA(Asn), cytoplasmic + 18 tRNA(Gln), cytoplasmic + 10 tRNA(Gly), cytoplasmic + 35 tRNA(Lys), cytoplasmic + 29 tRNA(Phe), cytoplasmic + 23 tRNA(Pro), cytoplasmic + 37 tRNA(Ser), cytoplasmic + 24 tRNA(Thr), cytoplasmic + 41 tRNA(Asp), cytoplasmic + KLMA 20447 peptide + 18 s_1583 + 47 s_1591 in the cytoplasm. r_KLMA_20447_peptide_translation, no gene assigned.
- 799 ATP + 1598 H2O + 799 GTP + 30 Val-tRNA(Val) + 26 Ile-tRNA(Ile) + 41 Leu-tRNA(Leu) + 4 Trp-tRNA(Trp) + 6 Met-tRNA(Met) + 7 Cys-tRNA(Cys) + 13 His-tRNA(His) + 9 Tyr-tRNA(Tyr) + 34 Ala-tRNA(Ala) + 16 Asn-tRNA(Asn) + 19 Gln-tRNA(Gln) + 27 Gly-tRNA(Gly) + 25 Lys-tRNA(Lys) + 16 Phe-tRNA(Phe) + 21 Pro-tRNA(Pro) + 41 Ser-tRNA(Ser) + 21 Thr-tRNA(Thr) + 22 Asp-tRNA(Asp) + 5 s_0428 + 16 s_0748 => 1598 H+ + 799 ADP + 1598 phosphate + 799 GDP + 30 tRNA(Val), cytoplasmic + 26 tRNA(Ile), cytoplasmic + 41 tRNA(Leu), cytoplasmic + 4 tRNA(Trp), cytoplasmic + 6 tRNA(Met), cytoplasmic + 7 tRNA(Cys), cytoplasmic + 13 tRNA(His), cytoplasmic + 9 tRNA(Tyr), cytoplasmic + 34 tRNA(Ala), cytoplasmic + 16 tRNA(Asn), cytoplasmic + 19 tRNA(Gln), cytoplasmic + 27 tRNA(Gly), cytoplasmic + 25 tRNA(Lys), cytoplasmic + 16 tRNA(Phe), cytoplasmic + 21 tRNA(Pro), cytoplasmic + 41 tRNA(Ser), cytoplasmic + 21 tRNA(Thr), cytoplasmic + 22 tRNA(Asp), cytoplasmic + KLMA 20454 peptide + 5 s_1583 + 16 s_1591 in the cytoplasm. r_KLMA_20454_peptide_translation, no gene assigned.
- 1283 ATP + 2566 H2O + 1283 GTP + 45 Val-tRNA(Val) + 37 Ile-tRNA(Ile) + 49 Leu-tRNA(Leu) + Trp-tRNA(Trp) + 9 Met-tRNA(Met) + 5 Cys-tRNA(Cys) + 5 His-tRNA(His) + 13 Tyr-tRNA(Tyr) + 60 Ala-tRNA(Ala) + 30 Asn-tRNA(Asn) + 24 Gln-tRNA(Gln) + 47 Gly-tRNA(Gly) + 47 Lys-tRNA(Lys) + 24 Phe-tRNA(Phe) + 28 Pro-tRNA(Pro) + 38 Ser-tRNA(Ser) + 50 Thr-tRNA(Thr) + 44 Asp-tRNA(Asp) + 29 s_0428 + 56 s_0748 => 2566 H+ + 1283 ADP + 2566 phosphate + 1283 GDP + 45 tRNA(Val), cytoplasmic + 37 tRNA(Ile), cytoplasmic + 49 tRNA(Leu), cytoplasmic + tRNA(Trp), cytoplasmic + 9 tRNA(Met), cytoplasmic + 5 tRNA(Cys), cytoplasmic + 5 tRNA(His), cytoplasmic + 13 tRNA(Tyr), cytoplasmic + 60 tRNA(Ala), cytoplasmic + 30 tRNA(Asn), cytoplasmic + 24 tRNA(Gln), cytoplasmic + 47 tRNA(Gly), cytoplasmic + 47 tRNA(Lys), cytoplasmic + 24 tRNA(Phe), cytoplasmic + 28 tRNA(Pro), cytoplasmic + 38 tRNA(Ser), cytoplasmic + 50 tRNA(Thr), cytoplasmic + 44 tRNA(Asp), cytoplasmic + KLMA 20459 peptide + 29 s_1583 + 56 s_1591 in the cytoplasm. r_KLMA_20459_peptide_translation, no gene assigned.
- 1239 ATP + 2478 H2O + 1239 GTP + 52 Val-tRNA(Val) + 51 Ile-tRNA(Ile) + 58 Leu-tRNA(Leu) + 7 Trp-tRNA(Trp) + 19 Met-tRNA(Met) + 18 Cys-tRNA(Cys) + 5 His-tRNA(His) + 20 Tyr-tRNA(Tyr) + 48 Ala-tRNA(Ala) + 15 Asn-tRNA(Asn) + 23 Gln-tRNA(Gln) + 51 Gly-tRNA(Gly) + 21 Lys-tRNA(Lys) + 34 Phe-tRNA(Phe) + 32 Pro-tRNA(Pro) + 51 Ser-tRNA(Ser) + 41 Thr-tRNA(Thr) + 23 Asp-tRNA(Asp) + 18 s_0428 + 32 s_0748 => 2478 H+ + 1239 ADP + 2478 phosphate + 1239 GDP + 52 tRNA(Val), cytoplasmic + 51 tRNA(Ile), cytoplasmic + 58 tRNA(Leu), cytoplasmic + 7 tRNA(Trp), cytoplasmic + 19 tRNA(Met), cytoplasmic + 18 tRNA(Cys), cytoplasmic + 5 tRNA(His), cytoplasmic + 20 tRNA(Tyr), cytoplasmic + 48 tRNA(Ala), cytoplasmic + 15 tRNA(Asn), cytoplasmic + 23 tRNA(Gln), cytoplasmic + 51 tRNA(Gly), cytoplasmic + 21 tRNA(Lys), cytoplasmic + 34 tRNA(Phe), cytoplasmic + 32 tRNA(Pro), cytoplasmic + 51 tRNA(Ser), cytoplasmic + 41 tRNA(Thr), cytoplasmic + 23 tRNA(Asp), cytoplasmic + KLMA 20462 peptide + 18 s_1583 + 32 s_1591 in the cytoplasm. r_KLMA_20462_peptide_translation, no gene assigned.
- 1273 ATP + 2546 H2O + 1273 GTP + 38 Val-tRNA(Val) + 30 Ile-tRNA(Ile) + 48 Leu-tRNA(Leu) + 7 Trp-tRNA(Trp) + 16 Met-tRNA(Met) + 12 Cys-tRNA(Cys) + 25 His-tRNA(His) + 20 Tyr-tRNA(Tyr) + 64 Ala-tRNA(Ala) + 21 Asn-tRNA(Asn) + 23 Gln-tRNA(Gln) + 59 Gly-tRNA(Gly) + 30 Lys-tRNA(Lys) + 22 Phe-tRNA(Phe) + 25 Pro-tRNA(Pro) + 32 Ser-tRNA(Ser) + 46 Thr-tRNA(Thr) + 38 Asp-tRNA(Asp) + 38 s_0428 + 42 s_0748 => 2546 H+ + 1273 ADP + 2546 phosphate + 1273 GDP + 38 tRNA(Val), cytoplasmic + 30 tRNA(Ile), cytoplasmic + 48 tRNA(Leu), cytoplasmic + 7 tRNA(Trp), cytoplasmic + 16 tRNA(Met), cytoplasmic + 12 tRNA(Cys), cytoplasmic + 25 tRNA(His), cytoplasmic + 20 tRNA(Tyr), cytoplasmic + 64 tRNA(Ala), cytoplasmic + 21 tRNA(Asn), cytoplasmic + 23 tRNA(Gln), cytoplasmic + 59 tRNA(Gly), cytoplasmic + 30 tRNA(Lys), cytoplasmic + 22 tRNA(Phe), cytoplasmic + 25 tRNA(Pro), cytoplasmic + 32 tRNA(Ser), cytoplasmic + 46 tRNA(Thr), cytoplasmic + 38 tRNA(Asp), cytoplasmic + KLMA 20466 peptide + 38 s_1583 + 42 s_1591 in the cytoplasm. r_KLMA_20466_peptide_translation, no gene assigned.
- 593 ATP + 1186 H2O + 593 GTP + 20 Val-tRNA(Val) + 17 Ile-tRNA(Ile) + 23 Leu-tRNA(Leu) + 3 Trp-tRNA(Trp) + 5 Met-tRNA(Met) + 2 Cys-tRNA(Cys) + 7 His-tRNA(His) + 10 Tyr-tRNA(Tyr) + 18 Ala-tRNA(Ala) + 15 Asn-tRNA(Asn) + 8 Gln-tRNA(Gln) + 21 Gly-tRNA(Gly) + 32 Lys-tRNA(Lys) + 20 Phe-tRNA(Phe) + 18 Pro-tRNA(Pro) + 24 Ser-tRNA(Ser) + 21 Thr-tRNA(Thr) + 15 Asp-tRNA(Asp) + 3 s_0428 + 14 s_0748 => 1186 H+ + 593 ADP + 1186 phosphate + 593 GDP + 20 tRNA(Val), cytoplasmic + 17 tRNA(Ile), cytoplasmic + 23 tRNA(Leu), cytoplasmic + 3 tRNA(Trp), cytoplasmic + 5 tRNA(Met), cytoplasmic + 2 tRNA(Cys), cytoplasmic + 7 tRNA(His), cytoplasmic + 10 tRNA(Tyr), cytoplasmic + 18 tRNA(Ala), cytoplasmic + 15 tRNA(Asn), cytoplasmic + 8 tRNA(Gln), cytoplasmic + 21 tRNA(Gly), cytoplasmic + 32 tRNA(Lys), cytoplasmic + 20 tRNA(Phe), cytoplasmic + 18 tRNA(Pro), cytoplasmic + 24 tRNA(Ser), cytoplasmic + 21 tRNA(Thr), cytoplasmic + 15 tRNA(Asp), cytoplasmic + KLMA 20468 peptide + 3 s_1583 + 14 s_1591 in the cytoplasm. r_KLMA_20468_peptide_translation, no gene assigned.
- 2047 ATP + 4094 H2O + 2047 GTP + 64 Val-tRNA(Val) + 77 Ile-tRNA(Ile) + 120 Leu-tRNA(Leu) + 4 Trp-tRNA(Trp) + 20 Met-tRNA(Met) + 31 Cys-tRNA(Cys) + 12 His-tRNA(His) + 42 Tyr-tRNA(Tyr) + 42 Ala-tRNA(Ala) + 60 Asn-tRNA(Asn) + 32 Gln-tRNA(Gln) + 66 Gly-tRNA(Gly) + 61 Lys-tRNA(Lys) + 62 Phe-tRNA(Phe) + 40 Pro-tRNA(Pro) + 84 Ser-tRNA(Ser) + 60 Thr-tRNA(Thr) + 52 Asp-tRNA(Asp) + 31 s_0428 + 63 s_0748 => 4094 H+ + 2047 ADP + 4094 phosphate + 2047 GDP + 64 tRNA(Val), cytoplasmic + 77 tRNA(Ile), cytoplasmic + 120 tRNA(Leu), cytoplasmic + 4 tRNA(Trp), cytoplasmic + 20 tRNA(Met), cytoplasmic + 31 tRNA(Cys), cytoplasmic + 12 tRNA(His), cytoplasmic + 42 tRNA(Tyr), cytoplasmic + 42 tRNA(Ala), cytoplasmic + 60 tRNA(Asn), cytoplasmic + 32 tRNA(Gln), cytoplasmic + 66 tRNA(Gly), cytoplasmic + 61 tRNA(Lys), cytoplasmic + 62 tRNA(Phe), cytoplasmic + 40 tRNA(Pro), cytoplasmic + 84 tRNA(Ser), cytoplasmic + 60 tRNA(Thr), cytoplasmic + 52 tRNA(Asp), cytoplasmic + KLMA 20471 peptide + 31 s_1583 + 63 s_1591 in the cytoplasm. r_KLMA_20471_peptide_translation, no gene assigned.
- 4115 ATP + 8230 H2O + 4115 GTP + 104 Val-tRNA(Val) + 128 Ile-tRNA(Ile) + 178 Leu-tRNA(Leu) + 19 Trp-tRNA(Trp) + 56 Met-tRNA(Met) + 27 Cys-tRNA(Cys) + 46 His-tRNA(His) + 61 Tyr-tRNA(Tyr) + 83 Ala-tRNA(Ala) + 150 Asn-tRNA(Asn) + 83 Gln-tRNA(Gln) + 92 Gly-tRNA(Gly) + 166 Lys-tRNA(Lys) + 88 Phe-tRNA(Phe) + 80 Pro-tRNA(Pro) + 205 Ser-tRNA(Ser) + 131 Thr-tRNA(Thr) + 125 Asp-tRNA(Asp) + 95 s_0428 + 140 s_0748 => 8230 H+ + 4115 ADP + 8230 phosphate + 4115 GDP + 104 tRNA(Val), cytoplasmic + 128 tRNA(Ile), cytoplasmic + 178 tRNA(Leu), cytoplasmic + 19 tRNA(Trp), cytoplasmic + 56 tRNA(Met), cytoplasmic + 27 tRNA(Cys), cytoplasmic + 46 tRNA(His), cytoplasmic + 61 tRNA(Tyr), cytoplasmic + 83 tRNA(Ala), cytoplasmic + 150 tRNA(Asn), cytoplasmic + 83 tRNA(Gln), cytoplasmic + 92 tRNA(Gly), cytoplasmic + 166 tRNA(Lys), cytoplasmic + 88 tRNA(Phe), cytoplasmic + 80 tRNA(Pro), cytoplasmic + 205 tRNA(Ser), cytoplasmic + 131 tRNA(Thr), cytoplasmic + 125 tRNA(Asp), cytoplasmic + KLMA 20473 peptide + 95 s_1583 + 140 s_1591 in the cytoplasm. r_KLMA_20473_peptide_translation, no gene assigned.
- 727 ATP + 1454 H2O + 727 GTP + 29 Val-tRNA(Val) + 23 Ile-tRNA(Ile) + 42 Leu-tRNA(Leu) + 4 Trp-tRNA(Trp) + 7 Met-tRNA(Met) + 2 Cys-tRNA(Cys) + 6 His-tRNA(His) + 5 Tyr-tRNA(Tyr) + 37 Ala-tRNA(Ala) + 16 Asn-tRNA(Asn) + 6 Gln-tRNA(Gln) + 30 Gly-tRNA(Gly) + 23 Lys-tRNA(Lys) + 9 Phe-tRNA(Phe) + 22 Pro-tRNA(Pro) + 27 Ser-tRNA(Ser) + 16 Thr-tRNA(Thr) + 20 Asp-tRNA(Asp) + 13 s_0428 + 26 s_0748 => 1454 H+ + 727 ADP + 1454 phosphate + 727 GDP + 29 tRNA(Val), cytoplasmic + 23 tRNA(Ile), cytoplasmic + 42 tRNA(Leu), cytoplasmic + 4 tRNA(Trp), cytoplasmic + 7 tRNA(Met), cytoplasmic + 2 tRNA(Cys), cytoplasmic + 6 tRNA(His), cytoplasmic + 5 tRNA(Tyr), cytoplasmic + 37 tRNA(Ala), cytoplasmic + 16 tRNA(Asn), cytoplasmic + 6 tRNA(Gln), cytoplasmic + 30 tRNA(Gly), cytoplasmic + 23 tRNA(Lys), cytoplasmic + 9 tRNA(Phe), cytoplasmic + 22 tRNA(Pro), cytoplasmic + 27 tRNA(Ser), cytoplasmic + 16 tRNA(Thr), cytoplasmic + 20 tRNA(Asp), cytoplasmic + KLMA 20483 peptide + 13 s_1583 + 26 s_1591 in the cytoplasm. r_KLMA_20483_peptide_translation, no gene assigned.
- 987 ATP + 1974 H2O + 987 GTP + 28 Val-tRNA(Val) + 35 Ile-tRNA(Ile) + 46 Leu-tRNA(Leu) + 3 Trp-tRNA(Trp) + 16 Met-tRNA(Met) + 5 Cys-tRNA(Cys) + 16 His-tRNA(His) + 21 Tyr-tRNA(Tyr) + 45 Ala-tRNA(Ala) + 17 Asn-tRNA(Asn) + 9 Gln-tRNA(Gln) + 37 Gly-tRNA(Gly) + 30 Lys-tRNA(Lys) + 10 Phe-tRNA(Phe) + 20 Pro-tRNA(Pro) + 32 Ser-tRNA(Ser) + 29 Thr-tRNA(Thr) + 25 Asp-tRNA(Asp) + 32 s_0428 + 37 s_0748 => 1974 H+ + 987 ADP + 1974 phosphate + 987 GDP + 28 tRNA(Val), cytoplasmic + 35 tRNA(Ile), cytoplasmic + 46 tRNA(Leu), cytoplasmic + 3 tRNA(Trp), cytoplasmic + 16 tRNA(Met), cytoplasmic + 5 tRNA(Cys), cytoplasmic + 16 tRNA(His), cytoplasmic + 21 tRNA(Tyr), cytoplasmic + 45 tRNA(Ala), cytoplasmic + 17 tRNA(Asn), cytoplasmic + 9 tRNA(Gln), cytoplasmic + 37 tRNA(Gly), cytoplasmic + 30 tRNA(Lys), cytoplasmic + 10 tRNA(Phe), cytoplasmic + 20 tRNA(Pro), cytoplasmic + 32 tRNA(Ser), cytoplasmic + 29 tRNA(Thr), cytoplasmic + 25 tRNA(Asp), cytoplasmic + KLMA 20484 peptide + 32 s_1583 + 37 s_1591 in the cytoplasm. r_KLMA_20484_peptide_translation, no gene assigned.
- 551 ATP + 1102 H2O + 551 GTP + 19 Val-tRNA(Val) + 14 Ile-tRNA(Ile) + 23 Leu-tRNA(Leu) + 6 Trp-tRNA(Trp) + 11 Met-tRNA(Met) + 5 Cys-tRNA(Cys) + 8 His-tRNA(His) + 7 Tyr-tRNA(Tyr) + 27 Ala-tRNA(Ala) + 6 Asn-tRNA(Asn) + 10 Gln-tRNA(Gln) + 26 Gly-tRNA(Gly) + 13 Lys-tRNA(Lys) + 14 Phe-tRNA(Phe) + 10 Pro-tRNA(Pro) + 24 Ser-tRNA(Ser) + 17 Thr-tRNA(Thr) + 8 Asp-tRNA(Asp) + 15 s_0428 + 12 s_0748 => 1102 H+ + 551 ADP + 1102 phosphate + 551 GDP + 19 tRNA(Val), cytoplasmic + 14 tRNA(Ile), cytoplasmic + 23 tRNA(Leu), cytoplasmic + 6 tRNA(Trp), cytoplasmic + 11 tRNA(Met), cytoplasmic + 5 tRNA(Cys), cytoplasmic + 8 tRNA(His), cytoplasmic + 7 tRNA(Tyr), cytoplasmic + 27 tRNA(Ala), cytoplasmic + 6 tRNA(Asn), cytoplasmic + 10 tRNA(Gln), cytoplasmic + 26 tRNA(Gly), cytoplasmic + 13 tRNA(Lys), cytoplasmic + 14 tRNA(Phe), cytoplasmic + 10 tRNA(Pro), cytoplasmic + 24 tRNA(Ser), cytoplasmic + 17 tRNA(Thr), cytoplasmic + 8 tRNA(Asp), cytoplasmic + KLMA 20485 peptide + 15 s_1583 + 12 s_1591 in the cytoplasm. r_KLMA_20485_peptide_translation, no gene assigned.
- 1121 ATP + 2242 H2O + 1121 GTP + 39 Val-tRNA(Val) + 46 Ile-tRNA(Ile) + 59 Leu-tRNA(Leu) + 17 Trp-tRNA(Trp) + 16 Met-tRNA(Met) + 11 Cys-tRNA(Cys) + 8 His-tRNA(His) + 25 Tyr-tRNA(Tyr) + 36 Ala-tRNA(Ala) + 23 Asn-tRNA(Asn) + 14 Gln-tRNA(Gln) + 51 Gly-tRNA(Gly) + 20 Lys-tRNA(Lys) + 39 Phe-tRNA(Phe) + 19 Pro-tRNA(Pro) + 45 Ser-tRNA(Ser) + 30 Thr-tRNA(Thr) + 19 Asp-tRNA(Asp) + 20 s_0428 + 23 s_0748 => 2242 H+ + 1121 ADP + 2242 phosphate + 1121 GDP + 39 tRNA(Val), cytoplasmic + 46 tRNA(Ile), cytoplasmic + 59 tRNA(Leu), cytoplasmic + 17 tRNA(Trp), cytoplasmic + 16 tRNA(Met), cytoplasmic + 11 tRNA(Cys), cytoplasmic + 8 tRNA(His), cytoplasmic + 25 tRNA(Tyr), cytoplasmic + 36 tRNA(Ala), cytoplasmic + 23 tRNA(Asn), cytoplasmic + 14 tRNA(Gln), cytoplasmic + 51 tRNA(Gly), cytoplasmic + 20 tRNA(Lys), cytoplasmic + 39 tRNA(Phe), cytoplasmic + 19 tRNA(Pro), cytoplasmic + 45 tRNA(Ser), cytoplasmic + 30 tRNA(Thr), cytoplasmic + 19 tRNA(Asp), cytoplasmic + KLMA 20490 peptide + 20 s_1583 + 23 s_1591 in the cytoplasm. r_KLMA_20490_peptide_translation, no gene assigned.
- 1193 ATP + 2386 H2O + 1193 GTP + 32 Val-tRNA(Val) + 49 Ile-tRNA(Ile) + 60 Leu-tRNA(Leu) + 4 Trp-tRNA(Trp) + 8 Met-tRNA(Met) + 9 Cys-tRNA(Cys) + 14 His-tRNA(His) + 23 Tyr-tRNA(Tyr) + 35 Ala-tRNA(Ala) + 37 Asn-tRNA(Asn) + 18 Gln-tRNA(Gln) + 30 Gly-tRNA(Gly) + 45 Lys-tRNA(Lys) + 23 Phe-tRNA(Phe) + 31 Pro-tRNA(Pro) + 35 Ser-tRNA(Ser) + 37 Thr-tRNA(Thr) + 29 Asp-tRNA(Asp) + 23 s_0428 + 54 s_0748 => 2386 H+ + 1193 ADP + 2386 phosphate + 1193 GDP + 32 tRNA(Val), cytoplasmic + 49 tRNA(Ile), cytoplasmic + 60 tRNA(Leu), cytoplasmic + 4 tRNA(Trp), cytoplasmic + 8 tRNA(Met), cytoplasmic + 9 tRNA(Cys), cytoplasmic + 14 tRNA(His), cytoplasmic + 23 tRNA(Tyr), cytoplasmic + 35 tRNA(Ala), cytoplasmic + 37 tRNA(Asn), cytoplasmic + 18 tRNA(Gln), cytoplasmic + 30 tRNA(Gly), cytoplasmic + 45 tRNA(Lys), cytoplasmic + 23 tRNA(Phe), cytoplasmic + 31 tRNA(Pro), cytoplasmic + 35 tRNA(Ser), cytoplasmic + 37 tRNA(Thr), cytoplasmic + 29 tRNA(Asp), cytoplasmic + KLMA 20493 peptide + 23 s_1583 + 54 s_1591 in the cytoplasm. r_KLMA_20493_peptide_translation, no gene assigned.
- 2075 ATP + 4150 H2O + 2075 GTP + 58 Val-tRNA(Val) + 99 Ile-tRNA(Ile) + 123 Leu-tRNA(Leu) + 8 Trp-tRNA(Trp) + 30 Met-tRNA(Met) + 9 Cys-tRNA(Cys) + 19 His-tRNA(His) + 43 Tyr-tRNA(Tyr) + 44 Ala-tRNA(Ala) + 50 Asn-tRNA(Asn) + 39 Gln-tRNA(Gln) + 67 Gly-tRNA(Gly) + 53 Lys-tRNA(Lys) + 56 Phe-tRNA(Phe) + 39 Pro-tRNA(Pro) + 97 Ser-tRNA(Ser) + 57 Thr-tRNA(Thr) + 51 Asp-tRNA(Asp) + 38 s_0428 + 57 s_0748 => 4150 H+ + 2075 ADP + 4150 phosphate + 2075 GDP + 58 tRNA(Val), cytoplasmic + 99 tRNA(Ile), cytoplasmic + 123 tRNA(Leu), cytoplasmic + 8 tRNA(Trp), cytoplasmic + 30 tRNA(Met), cytoplasmic + 9 tRNA(Cys), cytoplasmic + 19 tRNA(His), cytoplasmic + 43 tRNA(Tyr), cytoplasmic + 44 tRNA(Ala), cytoplasmic + 50 tRNA(Asn), cytoplasmic + 39 tRNA(Gln), cytoplasmic + 67 tRNA(Gly), cytoplasmic + 53 tRNA(Lys), cytoplasmic + 56 tRNA(Phe), cytoplasmic + 39 tRNA(Pro), cytoplasmic + 97 tRNA(Ser), cytoplasmic + 57 tRNA(Thr), cytoplasmic + 51 tRNA(Asp), cytoplasmic + KLMA 20505 peptide + 38 s_1583 + 57 s_1591 in the cytoplasm. r_KLMA_20505_peptide_translation, no gene assigned.
- 1225 ATP + 2450 H2O + 1225 GTP + 41 Val-tRNA(Val) + 45 Ile-tRNA(Ile) + 61 Leu-tRNA(Leu) + 11 Trp-tRNA(Trp) + 19 Met-tRNA(Met) + 13 Cys-tRNA(Cys) + 7 His-tRNA(His) + 32 Tyr-tRNA(Tyr) + 52 Ala-tRNA(Ala) + 15 Asn-tRNA(Asn) + 12 Gln-tRNA(Gln) + 44 Gly-tRNA(Gly) + 21 Lys-tRNA(Lys) + 35 Phe-tRNA(Phe) + 36 Pro-tRNA(Pro) + 53 Ser-tRNA(Ser) + 37 Thr-tRNA(Thr) + 26 Asp-tRNA(Asp) + 24 s_0428 + 28 s_0748 => 2450 H+ + 1225 ADP + 2450 phosphate + 1225 GDP + 41 tRNA(Val), cytoplasmic + 45 tRNA(Ile), cytoplasmic + 61 tRNA(Leu), cytoplasmic + 11 tRNA(Trp), cytoplasmic + 19 tRNA(Met), cytoplasmic + 13 tRNA(Cys), cytoplasmic + 7 tRNA(His), cytoplasmic + 32 tRNA(Tyr), cytoplasmic + 52 tRNA(Ala), cytoplasmic + 15 tRNA(Asn), cytoplasmic + 12 tRNA(Gln), cytoplasmic + 44 tRNA(Gly), cytoplasmic + 21 tRNA(Lys), cytoplasmic + 35 tRNA(Phe), cytoplasmic + 36 tRNA(Pro), cytoplasmic + 53 tRNA(Ser), cytoplasmic + 37 tRNA(Thr), cytoplasmic + 26 tRNA(Asp), cytoplasmic + KLMA 20544 peptide + 24 s_1583 + 28 s_1591 in the cytoplasm. r_KLMA_20544_peptide_translation, no gene assigned.
- 1055 ATP + 2110 H2O + 1055 GTP + 41 Val-tRNA(Val) + 19 Ile-tRNA(Ile) + 56 Leu-tRNA(Leu) + 8 Trp-tRNA(Trp) + 19 Met-tRNA(Met) + 4 Cys-tRNA(Cys) + 15 His-tRNA(His) + 27 Tyr-tRNA(Tyr) + 29 Ala-tRNA(Ala) + 20 Asn-tRNA(Asn) + 20 Gln-tRNA(Gln) + 33 Gly-tRNA(Gly) + 33 Lys-tRNA(Lys) + 29 Phe-tRNA(Phe) + 25 Pro-tRNA(Pro) + 31 Ser-tRNA(Ser) + 34 Thr-tRNA(Thr) + 29 Asp-tRNA(Asp) + 27 s_0428 + 28 s_0748 => 2110 H+ + 1055 ADP + 2110 phosphate + 1055 GDP + 41 tRNA(Val), cytoplasmic + 19 tRNA(Ile), cytoplasmic + 56 tRNA(Leu), cytoplasmic + 8 tRNA(Trp), cytoplasmic + 19 tRNA(Met), cytoplasmic + 4 tRNA(Cys), cytoplasmic + 15 tRNA(His), cytoplasmic + 27 tRNA(Tyr), cytoplasmic + 29 tRNA(Ala), cytoplasmic + 20 tRNA(Asn), cytoplasmic + 20 tRNA(Gln), cytoplasmic + 33 tRNA(Gly), cytoplasmic + 33 tRNA(Lys), cytoplasmic + 29 tRNA(Phe), cytoplasmic + 25 tRNA(Pro), cytoplasmic + 31 tRNA(Ser), cytoplasmic + 34 tRNA(Thr), cytoplasmic + 29 tRNA(Asp), cytoplasmic + KLMA 20551 peptide + 27 s_1583 + 28 s_1591 in the cytoplasm. r_KLMA_20551_peptide_translation, no gene assigned.
- 839 ATP + 1678 H2O + 839 GTP + 31 Val-tRNA(Val) + 18 Ile-tRNA(Ile) + 39 Leu-tRNA(Leu) + 5 Trp-tRNA(Trp) + 11 Met-tRNA(Met) + 6 Cys-tRNA(Cys) + 10 His-tRNA(His) + 22 Tyr-tRNA(Tyr) + 29 Ala-tRNA(Ala) + 17 Asn-tRNA(Asn) + 13 Gln-tRNA(Gln) + 27 Gly-tRNA(Gly) + 21 Lys-tRNA(Lys) + 17 Phe-tRNA(Phe) + 17 Pro-tRNA(Pro) + 21 Ser-tRNA(Ser) + 23 Thr-tRNA(Thr) + 37 Asp-tRNA(Asp) + 15 s_0428 + 40 s_0748 => 1678 H+ + 839 ADP + 1678 phosphate + 839 GDP + 31 tRNA(Val), cytoplasmic + 18 tRNA(Ile), cytoplasmic + 39 tRNA(Leu), cytoplasmic + 5 tRNA(Trp), cytoplasmic + 11 tRNA(Met), cytoplasmic + 6 tRNA(Cys), cytoplasmic + 10 tRNA(His), cytoplasmic + 22 tRNA(Tyr), cytoplasmic + 29 tRNA(Ala), cytoplasmic + 17 tRNA(Asn), cytoplasmic + 13 tRNA(Gln), cytoplasmic + 27 tRNA(Gly), cytoplasmic + 21 tRNA(Lys), cytoplasmic + 17 tRNA(Phe), cytoplasmic + 17 tRNA(Pro), cytoplasmic + 21 tRNA(Ser), cytoplasmic + 23 tRNA(Thr), cytoplasmic + 37 tRNA(Asp), cytoplasmic + KLMA 20552 peptide + 15 s_1583 + 40 s_1591 in the cytoplasm. r_KLMA_20552_peptide_translation, no gene assigned.
- 891 ATP + 1782 H2O + 891 GTP + 26 Val-tRNA(Val) + 32 Ile-tRNA(Ile) + 41 Leu-tRNA(Leu) + 4 Trp-tRNA(Trp) + 11 Met-tRNA(Met) + 7 Cys-tRNA(Cys) + 7 His-tRNA(His) + 18 Tyr-tRNA(Tyr) + 28 Ala-tRNA(Ala) + 24 Asn-tRNA(Asn) + 23 Gln-tRNA(Gln) + 25 Gly-tRNA(Gly) + 34 Lys-tRNA(Lys) + 10 Phe-tRNA(Phe) + 18 Pro-tRNA(Pro) + 29 Ser-tRNA(Ser) + 25 Thr-tRNA(Thr) + 29 Asp-tRNA(Asp) + 25 s_0428 + 29 s_0748 => 1782 H+ + 891 ADP + 1782 phosphate + 891 GDP + 26 tRNA(Val), cytoplasmic + 32 tRNA(Ile), cytoplasmic + 41 tRNA(Leu), cytoplasmic + 4 tRNA(Trp), cytoplasmic + 11 tRNA(Met), cytoplasmic + 7 tRNA(Cys), cytoplasmic + 7 tRNA(His), cytoplasmic + 18 tRNA(Tyr), cytoplasmic + 28 tRNA(Ala), cytoplasmic + 24 tRNA(Asn), cytoplasmic + 23 tRNA(Gln), cytoplasmic + 25 tRNA(Gly), cytoplasmic + 34 tRNA(Lys), cytoplasmic + 10 tRNA(Phe), cytoplasmic + 18 tRNA(Pro), cytoplasmic + 29 tRNA(Ser), cytoplasmic + 25 tRNA(Thr), cytoplasmic + 29 tRNA(Asp), cytoplasmic + KLMA 20559 peptide + 25 s_1583 + 29 s_1591 in the cytoplasm. r_KLMA_20559_peptide_translation, no gene assigned.
- 627 ATP + 1254 H2O + 627 GTP + 23 Val-tRNA(Val) + 26 Ile-tRNA(Ile) + 26 Leu-tRNA(Leu) + 7 Trp-tRNA(Trp) + 10 Met-tRNA(Met) + 8 Cys-tRNA(Cys) + 7 His-tRNA(His) + 13 Tyr-tRNA(Tyr) + 12 Ala-tRNA(Ala) + 19 Asn-tRNA(Asn) + 9 Gln-tRNA(Gln) + 21 Gly-tRNA(Gly) + 19 Lys-tRNA(Lys) + 10 Phe-tRNA(Phe) + 9 Pro-tRNA(Pro) + 23 Ser-tRNA(Ser) + 13 Thr-tRNA(Thr) + 23 Asp-tRNA(Asp) + 16 s_0428 + 19 s_0748 => 1254 H+ + 627 ADP + 1254 phosphate + 627 GDP + 23 tRNA(Val), cytoplasmic + 26 tRNA(Ile), cytoplasmic + 26 tRNA(Leu), cytoplasmic + 7 tRNA(Trp), cytoplasmic + 10 tRNA(Met), cytoplasmic + 8 tRNA(Cys), cytoplasmic + 7 tRNA(His), cytoplasmic + 13 tRNA(Tyr), cytoplasmic + 12 tRNA(Ala), cytoplasmic + 19 tRNA(Asn), cytoplasmic + 9 tRNA(Gln), cytoplasmic + 21 tRNA(Gly), cytoplasmic + 19 tRNA(Lys), cytoplasmic + 10 tRNA(Phe), cytoplasmic + 9 tRNA(Pro), cytoplasmic + 23 tRNA(Ser), cytoplasmic + 13 tRNA(Thr), cytoplasmic + 23 tRNA(Asp), cytoplasmic + KLMA 20566 peptide + 16 s_1583 + 19 s_1591 in the cytoplasm. r_KLMA_20566_peptide_translation, no gene assigned.
- 639 ATP + 1278 H2O + 639 GTP + 20 Val-tRNA(Val) + 29 Ile-tRNA(Ile) + 23 Leu-tRNA(Leu) + 7 Met-tRNA(Met) + Cys-tRNA(Cys) + 5 His-tRNA(His) + 6 Tyr-tRNA(Tyr) + 35 Ala-tRNA(Ala) + 7 Asn-tRNA(Asn) + 15 Gln-tRNA(Gln) + 35 Gly-tRNA(Gly) + 20 Lys-tRNA(Lys) + 13 Phe-tRNA(Phe) + 19 Pro-tRNA(Pro) + 17 Ser-tRNA(Ser) + 27 Thr-tRNA(Thr) + 10 Asp-tRNA(Asp) + 11 s_0428 + 19 s_0748 => 1278 H+ + 639 ADP + 1278 phosphate + 639 GDP + 20 tRNA(Val), cytoplasmic + 29 tRNA(Ile), cytoplasmic + 23 tRNA(Leu), cytoplasmic + 7 tRNA(Met), cytoplasmic + tRNA(Cys), cytoplasmic + 5 tRNA(His), cytoplasmic + 6 tRNA(Tyr), cytoplasmic + 35 tRNA(Ala), cytoplasmic + 7 tRNA(Asn), cytoplasmic + 15 tRNA(Gln), cytoplasmic + 35 tRNA(Gly), cytoplasmic + 20 tRNA(Lys), cytoplasmic + 13 tRNA(Phe), cytoplasmic + 19 tRNA(Pro), cytoplasmic + 17 tRNA(Ser), cytoplasmic + 27 tRNA(Thr), cytoplasmic + 10 tRNA(Asp), cytoplasmic + KLMA 20568 peptide + 11 s_1583 + 19 s_1591 in the cytoplasm. r_KLMA_20568_peptide_translation, no gene assigned.
- 739 ATP + 1478 H2O + 739 GTP + 34 Val-tRNA(Val) + 23 Ile-tRNA(Ile) + 35 Leu-tRNA(Leu) + Trp-tRNA(Trp) + 5 Met-tRNA(Met) + 3 Cys-tRNA(Cys) + 7 His-tRNA(His) + 9 Tyr-tRNA(Tyr) + 31 Ala-tRNA(Ala) + 18 Asn-tRNA(Asn) + 11 Gln-tRNA(Gln) + 28 Gly-tRNA(Gly) + 24 Lys-tRNA(Lys) + 13 Phe-tRNA(Phe) + 19 Pro-tRNA(Pro) + 31 Ser-tRNA(Ser) + 27 Thr-tRNA(Thr) + 15 Asp-tRNA(Asp) + 14 s_0428 + 21 s_0748 => 1478 H+ + 739 ADP + 1478 phosphate + 739 GDP + 34 tRNA(Val), cytoplasmic + 23 tRNA(Ile), cytoplasmic + 35 tRNA(Leu), cytoplasmic + tRNA(Trp), cytoplasmic + 5 tRNA(Met), cytoplasmic + 3 tRNA(Cys), cytoplasmic + 7 tRNA(His), cytoplasmic + 9 tRNA(Tyr), cytoplasmic + 31 tRNA(Ala), cytoplasmic + 18 tRNA(Asn), cytoplasmic + 11 tRNA(Gln), cytoplasmic + 28 tRNA(Gly), cytoplasmic + 24 tRNA(Lys), cytoplasmic + 13 tRNA(Phe), cytoplasmic + 19 tRNA(Pro), cytoplasmic + 31 tRNA(Ser), cytoplasmic + 27 tRNA(Thr), cytoplasmic + 15 tRNA(Asp), cytoplasmic + KLMA 20575 peptide + 14 s_1583 + 21 s_1591 in the cytoplasm. r_KLMA_20575_peptide_translation, no gene assigned.
- 1173 ATP + 2346 H2O + 1173 GTP + 57 Val-tRNA(Val) + 36 Ile-tRNA(Ile) + 77 Leu-tRNA(Leu) + 10 Trp-tRNA(Trp) + 20 Met-tRNA(Met) + 8 Cys-tRNA(Cys) + 7 His-tRNA(His) + 24 Tyr-tRNA(Tyr) + 45 Ala-tRNA(Ala) + 25 Asn-tRNA(Asn) + 14 Gln-tRNA(Gln) + 40 Gly-tRNA(Gly) + 13 Lys-tRNA(Lys) + 22 Phe-tRNA(Phe) + 25 Pro-tRNA(Pro) + 55 Ser-tRNA(Ser) + 38 Thr-tRNA(Thr) + 20 Asp-tRNA(Asp) + 30 s_0428 + 20 s_0748 => 2346 H+ + 1173 ADP + 2346 phosphate + 1173 GDP + 57 tRNA(Val), cytoplasmic + 36 tRNA(Ile), cytoplasmic + 77 tRNA(Leu), cytoplasmic + 10 tRNA(Trp), cytoplasmic + 20 tRNA(Met), cytoplasmic + 8 tRNA(Cys), cytoplasmic + 7 tRNA(His), cytoplasmic + 24 tRNA(Tyr), cytoplasmic + 45 tRNA(Ala), cytoplasmic + 25 tRNA(Asn), cytoplasmic + 14 tRNA(Gln), cytoplasmic + 40 tRNA(Gly), cytoplasmic + 13 tRNA(Lys), cytoplasmic + 22 tRNA(Phe), cytoplasmic + 25 tRNA(Pro), cytoplasmic + 55 tRNA(Ser), cytoplasmic + 38 tRNA(Thr), cytoplasmic + 20 tRNA(Asp), cytoplasmic + KLMA 20580 peptide + 30 s_1583 + 20 s_1591 in the cytoplasm. r_KLMA_20580_peptide_translation, no gene assigned.
- 605 ATP + 1210 H2O + 605 GTP + 13 Val-tRNA(Val) + 12 Ile-tRNA(Ile) + 33 Leu-tRNA(Leu) + 8 Trp-tRNA(Trp) + 13 Met-tRNA(Met) + 9 Cys-tRNA(Cys) + 4 His-tRNA(His) + 13 Tyr-tRNA(Tyr) + 19 Ala-tRNA(Ala) + 15 Asn-tRNA(Asn) + 7 Gln-tRNA(Gln) + 27 Gly-tRNA(Gly) + 17 Lys-tRNA(Lys) + 19 Phe-tRNA(Phe) + 11 Pro-tRNA(Pro) + 21 Ser-tRNA(Ser) + 22 Thr-tRNA(Thr) + 13 Asp-tRNA(Asp) + 9 s_0428 + 17 s_0748 => 1210 H+ + 605 ADP + 1210 phosphate + 605 GDP + 13 tRNA(Val), cytoplasmic + 12 tRNA(Ile), cytoplasmic + 33 tRNA(Leu), cytoplasmic + 8 tRNA(Trp), cytoplasmic + 13 tRNA(Met), cytoplasmic + 9 tRNA(Cys), cytoplasmic + 4 tRNA(His), cytoplasmic + 13 tRNA(Tyr), cytoplasmic + 19 tRNA(Ala), cytoplasmic + 15 tRNA(Asn), cytoplasmic + 7 tRNA(Gln), cytoplasmic + 27 tRNA(Gly), cytoplasmic + 17 tRNA(Lys), cytoplasmic + 19 tRNA(Phe), cytoplasmic + 11 tRNA(Pro), cytoplasmic + 21 tRNA(Ser), cytoplasmic + 22 tRNA(Thr), cytoplasmic + 13 tRNA(Asp), cytoplasmic + KLMA 20586 peptide + 9 s_1583 + 17 s_1591 in the cytoplasm. r_KLMA_20586_peptide_translation, no gene assigned.